Pathway: Biosynthesis of cofactors - Aquimarina sp. BL5 (part 2 of 2)
KEGG pathway aqb01240
Organism: Aquimarina sp. BL5 (Prokaryotes > Bacteria > Bacteroidota > Aquimarina)
Genes are placed on KEGG's reference pathway by orthology. The organism may not use every step.

## Pimeloyl-ACP biosynthesis, BioC-BioH pathway, malonyl-ACP => pimeloyl-ACP (module M00572, partly present)
(7) 3-Ketopimeloyl-[acp] methyl ester => 3-Hydroxypimeloyl-[acp] methyl ester. 3-Ketopimeloyl-[acp] methyl ester + NADPH + H+ <=> 3-Hydroxypimeloyl-[acp] methyl ester + NADP+ (R10120, EC 1.1.1.100). Catalysed by 3-oxoacyl-[acyl-carrier protein] reductase: D1818_00415, fabG.
(8) 3-Hydroxypimeloyl-[acp] methyl ester => Enoylpimeloyl-[acp] methyl ester. 3-Hydroxypimeloyl-[acp] methyl ester <=> Enoylpimeloyl-[acp] methyl ester + H2O (R10121, EC 4.2.1.59). Catalysed by 3-hydroxyacyl-[acyl-carrier-protein] dehydratase: D1818_02025, D1818_24845.
(9) Enoylpimeloyl-[acp] methyl ester => Pimeloyl-[acyl-carrier protein] methyl ester. Enoylpimeloyl-[acp] methyl ester + NADPH + H+ <=> Pimeloyl-[acyl-carrier protein] methyl ester + NADP+ (R10122, EC 1.3.1.10). Catalysed by enoyl-[acyl-carrier protein] reductase I: D1818_04435.
(10) Pimeloyl-[acyl-carrier protein] methyl ester => Pimeloyl-[acyl-carrier protein]. Reaction R09725. No gene is listed for this step.

## Tetrahydrofolate biosynthesis, GTP => THF (module M00126, partly present)
(1) GTP => Formamidopyrimidine nucleoside triphosphate. GTP + H2O <=> Formamidopyrimidine nucleoside triphosphate (R00428, EC 3.5.4.16). Catalysed by GTP cyclohydrolase IA: folE (D1818_03680), folE (D1818_10075), folE (D1818_20605), folE (D1818_24470).
(2) Formamidopyrimidine nucleoside triphosphate => 2,5-Diaminopyrimidine nucleoside triphosphate. Formamidopyrimidine nucleoside triphosphate + H2O <=> 2,5-Diaminopyrimidine nucleoside triphosphate + Formate (R05046, EC 3.5.4.16). Catalysed by GTP cyclohydrolase IA: folE.
(3) 2,5-Diaminopyrimidine nucleoside triphosphate <=> 2,5-Diamino-6-(5'-triphosphoryl-3',4'-trihydroxy-2'-oxopentyl)-amino-4-oxopyrimidine (R05048, EC 3.5.4.16). Catalysed by GTP cyclohydrolase IA: folE.
(4) 2,5-Diamino-6-(5'-triphosphoryl-3',4'-trihydroxy-2'-oxopentyl)-amino-4-oxopyrimidine => 7,8-Dihydroneopterin 3'-triphosphate. 7,8-Dihydroneopterin 3'-triphosphate + H2O <=> 2,5-Diamino-6-(5'-triphosphoryl-3',4'-trihydroxy-2'-oxopentyl)-amino-4-oxopyrimidine (R04639, EC 3.5.4.16). Catalysed by GTP cyclohydrolase IA: folE.
(5) 7,8-Dihydroneopterin 3'-triphosphate => Dihydroneopterin phosphate. Reaction R04638. No gene is listed for this step.
(6) Dihydroneopterin phosphate => 7,8-Dihydroneopterin. Reaction R04621. No gene is listed for this step.
* Alternative to steps 5-6: 7,8-Dihydroneopterin 3'-triphosphate => 7,8-Dihydroneopterin. 7,8-Dihydroneopterin 3'-triphosphate + 3 H2O <=> 7,8-Dihydroneopterin + 3 Orthophosphate (R04620, EC 3.1.3.1). Catalysed by alkaline phosphatase D: D1818_18785.
(7) 7,8-Dihydroneopterin => 6-(Hydroxymethyl)-7,8-dihydropterin. 7,8-Dihydroneopterin <=> Glycolaldehyde + 6-(Hydroxymethyl)-7,8-dihydropterin (R03504, EC 4.1.2.25). Catalysed by 7,8-dihydroneopterin aldolase/epimerase/oxygenase: folB (D1818_14595).
(8) 6-(Hydroxymethyl)-7,8-dihydropterin => 6-Hydroxymethyl-7,8-dihydropterin diphosphate. Reaction R03503. No gene is listed for this step.
(9) From the product of step 7: 6-(Hydroxymethyl)-7,8-dihydropterin => Dihydropteroate. 6-(Hydroxymethyl)-7,8-dihydropterin + 4-Aminobenzoate <=> Dihydropteroate + H2O (R03066, EC 2.5.1.15). Catalysed by dihydropteroate synthase: folP (D1818_20160).
(10) From the product of step 8: 6-Hydroxymethyl-7,8-dihydropterin diphosphate => Dihydropteroate. 6-Hydroxymethyl-7,8-dihydropterin diphosphate + 4-Aminobenzoate <=> Diphosphate + Dihydropteroate (R03067, EC 2.5.1.15). Catalysed by dihydropteroate synthase: folP.
(11) Dihydropteroate => Dihydrofolate. ATP + Dihydropteroate + L-Glutamate <=> ADP + Orthophosphate + Dihydrofolate (R02237, EC 6.3.2.12, 6.3.2.17). Catalysed by dihydrofolate synthase / folylpolyglutamate synthase: D1818_18960.
(12) Dihydrofolate <=> Tetrahydrofolate. Tetrahydrofolate + NAD+ <=> Dihydrofolate + NADH + H+ (R00936, EC 1.5.1.3). Catalysed by dihydrofolate reductase: D1818_10650. Alternatively: Tetrahydrofolate + NADP+ <=> Dihydrofolate + NADPH + H+ (R00939, EC 1.5.1.3). Catalysed by dihydrofolate reductase: D1818_10650.

## Menaquinone biosynthesis, chorismate (+ polyprenyl-PP) => menaquinol (module M00116, partly present)
(1) Chorismate <=> Isochorismate. Reaction R01717. No gene is listed for this step.
(2) Isochorismate => 2-Succinyl-5-enolpyruvyl-6-hydroxy-3-cyclohexene-1-carboxylate. Isochorismate + 2-Oxoglutarate <=> 2-Succinyl-5-enolpyruvyl-6-hydroxy-3-cyclohexene-1-carboxylate + CO2 (R08165, EC 2.2.1.9). Catalysed by 2-succinyl-5-enolpyruvyl-6-hydroxy-3-cyclohexene-1-carboxylate synthase: D1818_03300.
(3) 2-Succinyl-5-enolpyruvyl-6-hydroxy-3-cyclohexene-1-carboxylate => (1R,6R)-6-Hydroxy-2-succinylcyclohexa-2,4-diene-1-carboxylate. Reaction R08166. No gene is listed for this step.
(4) (1R,6R)-6-Hydroxy-2-succinylcyclohexa-2,4-diene-1-carboxylate => 2-Succinylbenzoate. 2-Succinylbenzoate + H2O <=> (1R,6R)-6-Hydroxy-2-succinylcyclohexa-2,4-diene-1-carboxylate (R04031, EC 4.2.1.113). Catalysed by o-succinylbenzoate synthase: D1818_01700.
(5) 2-Succinylbenzoate => 2-Succinylbenzoyl-CoA. ATP + 2-Succinylbenzoate + CoA <=> AMP + Diphosphate + 2-Succinylbenzoyl-CoA (R04030, EC 6.2.1.26). Catalysed by o-succinylbenzoate---CoA ligase: D1818_01710.
(6) 2-Succinylbenzoyl-CoA => 1,4-Dihydroxy-2-naphthoyl-CoA. 2-Succinylbenzoyl-CoA <=> 1,4-Dihydroxy-2-naphthoyl-CoA + H2O (R07263, EC 4.1.3.36). Catalysed by naphthoate synthase: D1818_03280.
(7) 1,4-Dihydroxy-2-naphthoyl-CoA => 1,4-Dihydroxy-2-naphthoate. 1,4-Dihydroxy-2-naphthoyl-CoA + H2O <=> 1,4-Dihydroxy-2-naphthoate + CoA (R07262, EC 3.1.2.28). Catalysed by 1,4-dihydroxy-2-naphthoyl-CoA hydrolase: D1818_03310.
(8) 1,4-Dihydroxy-2-naphthoate + all-trans-Polyprenyl diphosphate => Demethylmenaquinol. all-trans-Polyprenyl diphosphate + 1,4-Dihydroxy-2-naphthoate <=> Demethylmenaquinol + Diphosphate + CO2 (R10757, EC 2.5.1.74). Catalysed by 1,4-dihydroxy-2-naphthoate polyprenyltransferase: menA (D1818_01690).
(9) Demethylmenaquinol => Menaquinol. Demethylmenaquinol + S-Adenosyl-L-methionine <=> Menaquinol + S-Adenosyl-L-homocysteine (R09736, EC 2.1.1.163). Catalysed by demethylmenaquinone methyltransferase / 2-methoxy-6-polyprenyl-1,4-benzoquinol methylase: ubiE (D1818_09410).

## NAD biosynthesis, tryptophan => quinolinate => NAD (module M00912, partly present)
(1) L-Tryptophan => L-Formylkynurenine. L-Tryptophan + Oxygen <=> L-Formylkynurenine (R00678, EC 1.13.11.11). Catalysed by tryptophan 2,3-dioxygenase: D1818_15495.
(2) L-Formylkynurenine => L-Kynurenine. Reaction R01959. No gene is listed for this step.
(3) L-Kynurenine => 3-Hydroxy-L-kynurenine. L-Kynurenine + Oxygen + NADPH + H+ <=> 3-Hydroxy-L-kynurenine + NADP+ + H2O (R01960, EC 1.14.13.9). Catalysed by kynurenine 3-monooxygenase: D1818_08935.
(4) 3-Hydroxy-L-kynurenine => 3-Hydroxyanthranilate. 3-Hydroxy-L-kynurenine + H2O <=> 3-Hydroxyanthranilate + L-Alanine (R02668, EC 3.7.1.3). Catalysed by kynureninase: kynU (D1818_09000).
(5) 3-Hydroxyanthranilate => 2-Amino-3-carboxymuconate semialdehyde. 3-Hydroxyanthranilate + Oxygen <=> 2-Amino-3-carboxymuconate semialdehyde (R02665, EC 1.13.11.6). Catalysed by 3-hydroxyanthranilate 3,4-dioxygenase: D1818_13965.
(6) 2-Amino-3-carboxymuconate semialdehyde => Quinolinate. Quinolinate + H2O <=> 2-Amino-3-carboxymuconate semialdehyde (R04293). Non-enzymatic.
(7) Quinolinate => Nicotinate D-ribonucleotide. Nicotinate D-ribonucleotide + Diphosphate + CO2 <=> Quinolinate + 5-Phospho-alpha-D-ribose 1-diphosphate (R03348, EC 2.4.2.19). Catalysed by nicotinate-nucleotide pyrophosphorylase (carboxylating): nadC (D1818_00150).
(8) Nicotinate D-ribonucleotide => Deamino-NAD+. ATP + Nicotinate D-ribonucleotide <=> Diphosphate + Deamino-NAD+ (R03005, EC 2.7.7.18). Catalysed by nicotinate-nucleotide adenylyltransferase: D1818_13895.
(9) Deamino-NAD+ => NAD+. ATP + Deamino-NAD+ + Ammonia <=> AMP + Diphosphate + NAD+ (R00189, EC 6.3.1.5). Catalysed by NAD+ synthase: nadE (D1818_10230).

## Thiamine biosynthesis, prokaryotes, AIR (+ DXP/tyrosine) => TMP/TPP (module M00127, partly present)
(1) Sulfur-carrier protein => Adenylyl-[sulfur-carrier protein]. Reaction R07459. No gene is listed for this step.
(2) Adenylyl-[sulfur-carrier protein] => Thiocarboxy-[sulfur-carrier protein]. Reaction R07461. No gene is listed for this step.
(3) New starting compound: L-Tyrosine => Iminoglycine. L-Tyrosine + S-Adenosyl-L-methionine + Reduced acceptor <=> Iminoglycine + 4-Cresol + 5'-Deoxyadenosine + L-Methionine + Acceptor (R10246, EC 4.1.99.19). Catalysed by 2-iminoacetate synthase: thiH (D1818_16085).
(4) 1-Deoxy-D-xylulose 5-phosphate + Iminoglycine + Thiocarboxy-[sulfur-carrier protein] => 2-[(2R,5Z)-2-Carboxy-4-methylthiazol-5(2H)-ylidene]ethyl phosphate. 1-Deoxy-D-xylulose 5-phosphate + Iminoglycine + Thiocarboxy-[sulfur-carrier protein] <=> 2-[(2R,5Z)-2-Carboxy-4-methylthiazol-5(2H)-ylidene]ethyl phosphate + Sulfur-carrier protein + 2 H2O (R10247, EC 2.8.1.10). Catalysed by thiazole synthase: D1818_16075.
(5) 2-[(2R,5Z)-2-Carboxy-4-methylthiazol-5(2H)-ylidene]ethyl phosphate => 2-(2-Carboxy-4-methylthiazol-5-yl)ethyl phosphate. Reaction R09977. No gene is listed for this step.
(6) New starting compound: Aminoimidazole ribotide => 4-Amino-2-methyl-5-(phosphooxymethyl)pyrimidine. Aminoimidazole ribotide + S-Adenosyl-L-methionine <=> 4-Amino-2-methyl-5-(phosphooxymethyl)pyrimidine + 5'-Deoxyadenosine + L-Methionine + Formate + CO (R03472, EC 4.1.99.17). Catalysed by phosphomethylpyrimidine synthase: thiC (D1818_16060).
(7) 4-Amino-2-methyl-5-(phosphooxymethyl)pyrimidine => 4-Amino-5-hydroxymethyl-2-methylpyrimidine diphosphate. ATP + 4-Amino-2-methyl-5-(phosphooxymethyl)pyrimidine <=> ADP + 4-Amino-5-hydroxymethyl-2-methylpyrimidine diphosphate (R04509, EC 2.7.4.7). Catalysed by hydroxymethylpyrimidine/phosphomethylpyrimidine kinase: D1818_16070.
(8) 4-Amino-5-hydroxymethyl-2-methylpyrimidine diphosphate + 2-(2-Carboxy-4-methylthiazol-5-yl)ethyl phosphate => Thiamin monophosphate. 4-Amino-5-hydroxymethyl-2-methylpyrimidine diphosphate + 2-(2-Carboxy-4-methylthiazol-5-yl)ethyl phosphate <=> Thiamin monophosphate + Diphosphate + CO2 (R10712, EC 2.5.1.3). Catalysed by thiamine-phosphate pyrophosphorylase: thiE (D1818_02080), D1818_16065.
(9) Thiamin monophosphate => Thiamin diphosphate. ATP + Thiamin monophosphate <=> ADP + Thiamin diphosphate (R00617, EC 2.7.4.16). Catalysed by thiamine-monophosphate kinase: thiL (D1818_14830).

## De novo pyrimidine biosynthesis, glutamine (+ PRPP) => UMP (module M00051, partly present)
(1) L-Glutamine => Carbamoyl phosphate. 2 ATP + L-Glutamine + HCO3- + H2O <=> 2 ADP + Orthophosphate + L-Glutamate + Carbamoyl phosphate (R00575, EC 6.3.5.5). Catalysed by carbamoyl-phosphate synthase large subunit: D1818_06480; carbamoyl-phosphate synthase small subunit: D1818_20010.
(2) Carbamoyl phosphate => N-Carbamoyl-L-aspartate. Carbamoyl phosphate + L-Aspartate <=> Orthophosphate + N-Carbamoyl-L-aspartate (R01397, EC 2.1.3.2). Catalysed by aspartate carbamoyltransferase catalytic subunit: D1818_00645.
(3) N-Carbamoyl-L-aspartate => (S)-Dihydroorotate. (S)-Dihydroorotate + H2O <=> N-Carbamoyl-L-aspartate (R01993, EC 3.5.2.3). Catalysed by dihydroorotase: D1818_03760, D1818_16260.
(4) (S)-Dihydroorotate => Orotate. (S)-Dihydroorotate + Quinone <=> Orotate + Hydroquinone (R01868, EC 1.3.5.2). Catalysed by dihydroorotate dehydrogenase: D1818_08005.
(5) Orotate + 5-Phospho-alpha-D-ribose 1-diphosphate => Orotidine 5'-phosphate. Orotidine 5'-phosphate + Diphosphate <=> Orotate + 5-Phospho-alpha-D-ribose 1-diphosphate (R01870, EC 2.4.2.10). Catalysed by orotate phosphoribosyltransferase: D1818_20770.
(6) Orotidine 5'-phosphate => UMP. Orotidine 5'-phosphate <=> UMP + CO2 (R00965, EC 4.1.1.23). Catalysed by orotidine-5'-phosphate decarboxylase: pyrF (D1818_21175).

## Further reactions
* Precorrin 2 => Precorrin 3A. S-Adenosyl-L-methionine + Precorrin 2 <=> S-Adenosyl-L-homocysteine + Precorrin 3A + H+ (R03948, EC 2.1.1.130). Catalysed by precorrin-2/cobalt-factor-2 C20-methyltransferase: cobI.
* Precorrin 6X => Precorrin 6Y. Precorrin 6Y + NADP+ <=> Precorrin 6X + NADPH + H+ (R05150, EC 1.3.1.54). Catalysed by precorrin-6A/cobalt-precorrin-6A reductase: cobK.
* Precorrin 6Y => Precorrin 8X. 2 S-Adenosyl-L-methionine + Precorrin 6Y <=> 2 S-Adenosyl-L-homocysteine + Precorrin 8X + CO2 (R05149, EC 2.1.1.132). Catalysed by precorrin-6B C5,15-methyltransferase / cobalt-precorrin-6B C5,C15-methyltransferase: cbiE.
* Hydrogenobyrinate => Hydrogenobyrinate a,c diamide. Hydrogenobyrinate + 2 L-Glutamine + 2 ATP + 2 H2O <=> Hydrogenobyrinate a,c diamide + 2 Orthophosphate + 2 L-Glutamate + 2 ADP (R05224, EC 6.3.5.9). Catalysed by cobyrinic acid a,c-diamide synthase: D1818_17280.
* Hydrogenobyrinate a,c diamide => Cob(II)yrinate a,c diamide. Hydrogenobyrinate a,c diamide + Cobalt ion + ATP + H2O <=> Cob(II)yrinate a,c diamide + Orthophosphate + ADP + H+ (R05227, EC 6.6.1.2). Catalysed by cobaltochelatase CobN: cobN (D1818_17295).
* 2-Methoxy-6-all-trans-polyprenyl-1,4-benzoquinol => 5-Methoxy-2-methyl-3-(all-trans-polyprenyl)benzene-1,4-diol. S-Adenosyl-L-methionine + 2-Methoxy-6-all-trans-polyprenyl-1,4-benzoquinol <=> S-Adenosyl-L-homocysteine + 5-Methoxy-2-methyl-3-(all-trans-polyprenyl)benzene-1,4-diol (R09737, EC 2.1.1.201). Catalysed by demethylmenaquinone methyltransferase / 2-methoxy-6-polyprenyl-1,4-benzoquinol methylase: ubiE.
* Coproporphyrin III => Fe-coproporphyrin III. Fe-coproporphyrin III + 2 H+ <=> Coproporphyrin III + Fe2+ (R11329, EC 4.99.1.9). Catalysed by protoporphyrin/coproporphyrin ferrochelatase: D1818_13860.
* D-Fructose 6-phosphate => D-Mannose 6-phosphate. D-Mannose 6-phosphate <=> D-Fructose 6-phosphate (R00772, EC 5.3.1.8). Catalysed by mannose-6-phosphate isomerase: D1818_08365, D1818_17730.
* UDP-glucose => UDP-glucuronate. UDP-glucose + H2O + 2 NAD+ <=> UDP-glucuronate + 2 NADH + 2 H+ (R00286, EC 1.1.1.22). Catalysed by UDPglucose 6-dehydrogenase: D1818_14300.
* L-Gulonate => L-Gulono-1,4-lactone. L-Gulono-1,4-lactone + H2O <=> L-Gulonate (R02933, EC 3.1.1.17). Catalysed by gluconolactonase: D1818_20805.
* 2-Oxo-3-hydroxy-4-phosphobutanoate <=> O-Phospho-4-hydroxy-L-threonine. O-Phospho-4-hydroxy-L-threonine + 2-Oxoglutarate <=> 2-Oxo-3-hydroxy-4-phosphobutanoate + L-Glutamate (R05085, EC 2.6.1.52). Catalysed by phosphoserine aminotransferase: D1818_03650.
* 3-Amino-2-oxopropyl phosphate => Pyridoxine phosphate. 3-Amino-2-oxopropyl phosphate + 1-Deoxy-D-xylulose 5-phosphate <=> Pyridoxine phosphate + Orthophosphate + 2 H2O (R05838, EC 2.6.99.2). Catalysed by pyridoxine 5-phosphate synthase: D1818_11275.
* Pyridoxine phosphate => Pyridoxal phosphate. Pyridoxine phosphate + Oxygen <=> Hydrogen peroxide + Pyridoxal phosphate (R00278, EC 1.4.3.5). Catalysed by pyridoxamine 5'-phosphate oxidase: pdxH (D1818_00670), pdxH (D1818_07865), pdxH (D1818_09725), D1818_21945.
* 3-Aminopropanal => beta-Alanine. 3-Aminopropanal + NAD+ + H2O <=> beta-Alanine + NADH + H+ (R00904, EC 1.2.1.3). Catalysed by aldehyde dehydrogenase (NAD+): D1818_08930.
* 8-Amino-7-(carboxyamino)nonanoate => Dethiobiotin. 8-Amino-7-(carboxyamino)nonanoate + ATP <=> Dethiobiotin + ADP + Orthophosphate (R12934, EC 6.3.3.3). Catalysed by dethiobiotin synthetase: bioD.
* Chorismate => 4-Amino-4-deoxychorismate. Chorismate + L-Glutamine <=> 4-Amino-4-deoxychorismate + L-Glutamate (R01716, EC 2.6.1.85). Catalysed by para-aminobenzoate synthetase component I: pabB (D1818_22850).
* Phylloquinone => Phylloquinol. Phylloquinone + NADH + H+ <=> Phylloquinol + NAD+ (R03816, EC 1.6.5.2). Catalysed by NAD(P)H dehydrogenase (quinone): D1818_02380, D1818_06050.
* Heme => Heme O. Heme + H2O + trans,trans-Farnesyl diphosphate <=> Heme O + Diphosphate (R07411, EC 2.5.1.141). Catalysed by heme o synthase: cyoE (D1818_11440).
* Heme O => Heme A. Heme O + H2O + 2 Acceptor <=> Heme A + 2 Reduced acceptor (R07412, EC 1.17.99.9). Catalysed by heme a synthase: D1818_07800.
* GTP => 7,8-Dihydroneopterin 3'-triphosphate. GTP + H2O <=> 7,8-Dihydroneopterin 3'-triphosphate + Formate (R00424, EC 3.5.4.16). Catalysed by GTP cyclohydrolase IA: folE.
* 7,8-Dihydroneopterin 3'-triphosphate => 6-Pyruvoyltetrahydropterin. 7,8-Dihydroneopterin 3'-triphosphate <=> 6-Pyruvoyltetrahydropterin + Triphosphate (R04286, EC 4.2.3.12). Catalysed by 6-pyruvoyltetrahydropterin/6-carboxytetrahydropterin synthase: D1818_08375, D1818_09925, D1818_15210.
* 4-Methyl-5-(2-phosphooxyethyl)thiazole + 4-Amino-5-hydroxymethyl-2-methylpyrimidine diphosphate => Thiamin monophosphate. 4-Amino-5-hydroxymethyl-2-methylpyrimidine diphosphate + 4-Methyl-5-(2-phosphooxyethyl)thiazole <=> Diphosphate + Thiamin monophosphate (R03223, EC 2.5.1.3). Catalysed by thiamine-phosphate pyrophosphorylase: thiE, D1818_16065.
* Menaquinone => Menaquinol. Menaquinone + H+ + NADH <=> Menaquinol + NAD+ (R02964, EC 1.6.5.2). Catalysed by NAD(P)H dehydrogenase (quinone): D1818_02380, D1818_06050.
* NAD+ => NADP+. ATP + NAD+ <=> ADP + NADP+ (R00104, EC 2.7.1.23). Catalysed by NAD+ kinase: D1818_11285.
* Dihydrofolate <=> Folate. Dihydrofolate + NAD+ <=> Folate + NADH + H+ (R02235, EC 1.5.1.3). Catalysed by dihydrofolate reductase: D1818_10650.
* Folate => Tetrahydrofolate. Tetrahydrofolate + 2 NAD+ <=> Folate + 2 NADH + 2 H+ (R00937, EC 1.5.1.3). Catalysed by dihydrofolate reductase: D1818_10650.
* Tetrahydrofolate <=> THF-L-glutamate. ATP + Tetrahydrofolate + L-Glutamate <=> ADP + Orthophosphate + THF-L-glutamate (R00942, EC 6.3.2.17). Catalysed by dihydrofolate synthase / folylpolyglutamate synthase: D1818_18960.
* Folate => Tetrahydrofolate. Tetrahydrofolate + 2 NADP+ <=> Folate + 2 NADPH + 2 H+ (R00940, EC 1.5.1.3). Catalysed by dihydrofolate reductase: D1818_10650.
* Dihydrofolate <=> Folate. Dihydrofolate + NADP+ <=> Folate + NADPH + H+ (R02236, EC 1.5.1.3). Catalysed by dihydrofolate reductase: D1818_10650.
* 4-Amino-5-hydroxymethyl-2-methylpyrimidine => 4-Amino-2-methyl-5-(phosphooxymethyl)pyrimidine. ATP + 4-Amino-5-hydroxymethyl-2-methylpyrimidine <=> ADP + 4-Amino-2-methyl-5-(phosphooxymethyl)pyrimidine (R03471, EC 2.7.1.49). Catalysed by hydroxymethylpyrimidine/phosphomethylpyrimidine kinase: D1818_16070.
* Enzyme N6-(dihydrolipoyl)lysine <=> Enzyme N6-(lipoyl)lysine. Enzyme N6-(dihydrolipoyl)lysine + NAD+ <=> Enzyme N6-(lipoyl)lysine + NADH + H+ (R07618, EC 1.8.1.4). Catalysed by dihydrolipoyl dehydrogenase: lpdA (D1818_01435), lpdA (D1818_04205).
* L-Methionine => S-Adenosyl-L-methionine. Orthophosphate + Diphosphate + S-Adenosyl-L-methionine <=> ATP + L-Methionine + H2O (R00177, EC 2.5.1.6). Catalysed by S-adenosylmethionine synthetase: D1818_10485.
* Cob(I)alamin => Cobamide coenzyme. ATP + Cob(I)alamin <=> Triphosphate + Cobamide coenzyme (R01492, EC 2.5.1.17). Catalysed by cob(I)alamin adenosyltransferase: D1818_17285, D1818_21605.
* 3-(4-Hydroxyphenyl)pyruvate => Homogentisate. 3-(4-Hydroxyphenyl)pyruvate + Oxygen <=> Homogentisate + CO2 (R02521, EC 1.13.11.27). Catalysed by 4-hydroxyphenylpyruvate dioxygenase: hppD (D1818_15505).
* L-Cysteine => [Enzyme]-S-sulfanylcysteine. [Enzyme]-cysteine + L-Cysteine <=> [Enzyme]-S-sulfanylcysteine + L-Alanine (R07460, EC 2.8.1.7). Catalysed by cysteine desulfurase: D1818_24180.
* Reduced FMN => Dimethylbenzimidazole. Reduced FMN + Oxygen <=> Dimethylbenzimidazole + D-Erythrose 4-phosphate + H2O (R09083, EC 1.13.11.79). Catalysed by 5,6-dimethylbenzimidazole synthase: bluB (D1818_17245).
* 7,8-Dihydrobiopterin => Tetrahydrobiopterin. Tetrahydrobiopterin + NADP+ <=> 7,8-Dihydrobiopterin + NADPH + H+ (R11765, EC 1.5.1.3). Catalysed by dihydrofolate reductase: D1818_10650.
* THF-polyglutamate <=> THF-polyglutamate. ATP + THF-polyglutamate(n) + L-Glutamate <=> ADP + Orthophosphate + THF-polyglutamate(n+1) (R04241, EC 6.3.2.17). Catalysed by dihydrofolate synthase / folylpolyglutamate synthase: D1818_18960.

## Modules complete in this genome
* Adenine ribonucleotide biosynthesis, IMP => ADP,ATP (M00049)
* Pyrimidine ribonucleotide biosynthesis, UMP => UDP/UTP,CDP/CTP (M00052)
* C1-unit interconversion, prokaryotes (M00140)
* Pantothenate biosynthesis, valine/L-aspartate => pantothenate (M00119)
* Coenzyme A biosynthesis, pantothenate => CoA (M00120)
* Heme biosynthesis, plants and bacteria, glutamate => heme (M00121)
* Cobalamin biosynthesis, cobyrinate a,c-diamide => cobalamin (M00122)
* Biotin biosynthesis, pimeloyl-ACP/CoA => biotin (M00123)
* Lipoic acid biosynthesis, plants and bacteria, octanoyl-ACP => dihydrolipoyl-E2/H (M00881)
* Molybdenum cofactor biosynthesis, GTP => molybdenum cofactor (M00880)
